AGORA2 Klebsiella pneumoniae VAKPC278: Galactose metabolism
Organism: Klebsiella pneumoniae VAKPC278
15 reactions and 26 genes.
Reactions are grouped by the subsystem they have in other AGORA2 strains.

1. galactose-6-phosphate isomerase (GAL6PI), EC 5.3.1.26
   6-Phospho-D-galactose <=> D-Tagatose 6-phosphate  (cytoplasm)
   Genes: Y976_RS05155 or WP_002888357.1

2. Galactitol-1-phosphate dehydrogenase (GLTPD), EC 1.1.1.251
   Galactitol 1-phosphate + NAD+ <=> H+ + NADH + D-Tagatose 6-phosphate  (cytoplasm)
   Genes: WP_002918123.1 or Y976_RS11815 or WP_002918123.1 or Y976_RS11815

3. galactonate dehydratase (GALCTND), EC 4.2.1.6
   D-Galactonate => 2-Dehydro-3-deoxy-D-galactonate + H2O  (cytoplasm)
   Genes: Y976_RS09115 or Y976_RS09115

4. 2-dehydro-3-deoxygalactonokinase (DDGALK), EC 2.7.1.58
   2-Dehydro-3-deoxy-D-galactonate + ATP => 2-Dehydro-3-deoxy-D-galactonate 6-phosphate + ADP + H+  (cytoplasm)
   Genes: Y976_RS09105 or Y976_RS05745

5. 2-dehydro-3-deoxy-6-phosphogalactonate aldolase (DDPGALA), EC 4.1.2.21
   2-Dehydro-3-deoxy-D-galactonate 6-phosphate <=> Glyceraldehyde 3-phosphate + Pyruvate  (cytoplasm)
   Genes: Y976_RS09110 or Y976_RS05740 or Y976_RS12265

6. Tagatose-bisphosphate aldolase (TGBPA), EC 4.1.2.40
   D-Tagatose 1,6-biphosphate <=> Dihydroxyacetone phosphate + Glyceraldehyde 3-phosphate  (cytoplasm)
   Genes: Y976_RS08665

7. galactitol-1-phosphate:NAD+ oxidoreductase (GTLPOR)
   Galactitol 1-phosphate + NAD+ <=> L-Tagatose 6-phosphate + NADH  (cytoplasm)
   Genes: Y976_RS11815 or WP_002918123.1

8. 3-Ketolactose galactohydrolase (KLGH)
   3-Ketolactose + H2O <=> 3-Keto-beta-D-galactose + beta D-glucose  (cytoplasm)
   Genes: Y976_RS21135 or WP_002892001.1 or Y976_RS03340

9. b-galactosidase (LACZ), EC 3.2.1.23
   H2O + Lactose => D-Galactose + D-glucose  (cytoplasm)
   Genes: Y976_RS21135 or Y976_RS03340 or WP_002892001.1 or Y976_RS21135 or WP_002892001.1 or Y976_RS03340

10. Galactokinase (GALK), EC 2.7.1.6
   ATP + D-Galactose => ADP + D-galactopyranose 1-phosphate + H+  (cytoplasm)
   Genes: WP_002895144.1 or Y976_RS01360

11. Galactose-1-Phosphate Uridylyltransferase (GALT), EC 2.7.7.10, 2.7.7.64
   D-galactopyranose 1-phosphate + H+ + UTP <=> Diphosphate + UDP-D-galactose(2-)  (cytoplasm)
   Genes: WP_002895147.1 or Y976_RS01355

12. UDPglucose 4-Epimerase (UDPG4E), EC 5.1.3.2
   UDPglucose <=> UDP-D-galactose(2-)  (cytoplasm)
   Genes: WP_002895150.1 or Y976_RS01350

13. UDPglucose-Hexose-1-Phosphate Uridylyltransferase (UGLT), EC 2.7.7.12
   D-galactopyranose 1-phosphate + UDPglucose <=> D-Glucose 1-phosphate + UDP-D-galactose(2-)  (cytoplasm)

14. UTP-Glucose-1-Phosphate Uridylyltransferase (GALU), EC 2.7.7.9
   D-Glucose 1-phosphate + H+ + UTP <=> Diphosphate + UDPglucose  (cytoplasm)
   Genes: Y976_RS18545 or WP_002910105.1 or WP_001055540.1 or Y976_RS16880

15. 1,4-Lactone hydroxyacylhydrolase (LHAH)
   1,4-Lactone + H2O <=> 4-Hydroxyacid + H+  (cytoplasm)
   Genes: WP_002889433.1 or WP_002910438.1

Genes: Y976_RS09105, Y976_RS05745, Y976_RS09110, Y976_RS05740, Y976_RS12265, Y976_RS05155, WP_002888357.1, Y976_RS09115, WP_002895144.1, Y976_RS01360, WP_002895147.1, Y976_RS01355, Y976_RS18545, WP_002910105.1, WP_001055540.1, Y976_RS16880, WP_002918123.1, Y976_RS11815, Y976_RS21135, WP_002892001.1, Y976_RS03340, WP_002889433.1, WP_002910438.1, Y976_RS08665, WP_002895150.1, Y976_RS01350